Tyrosine metabolism - Clostridium perfringens SM101
KEGG pathway cpr00350
Organism: Clostridium perfringens SM101 (Prokaryotes > Bacteria > Clostridia > Clostridium)
The steps and any description are KEGG's general ones. This genome's genes are matched to them by orthology.
Class: Metabolism > Amino acid metabolism

## Reactions
  L-Tyrosine <=> 3-(4-Hydroxyphenyl)pyruvate. L-Tyrosine + 2-Oxoglutarate <=> 3-(4-Hydroxyphenyl)pyruvate + L-Glutamate (R00734, EC 2.6.1.1). Catalysed by aspartate aminotransferase: aspB (CPR_1642).
  3,4-Dihydroxyphenylethyleneglycol <=> 3,4-Dihydroxymandelaldehyde. 3,4-Dihydroxyphenylethyleneglycol + NAD+ <=> 3,4-Dihydroxymandelaldehyde + NADH + H+ (R04880, EC 1.1.1.1). Catalysed by acetaldehyde dehydrogenase / alcohol dehydrogenase: adhE (CPR_2540); alcohol dehydrogenase: CPR_0442.
